# Metabolic pathways - Wolbachia endosymbiont of Drosophila simulans wHa (part 2 of 3)
KEGG pathway wen01100
Organism: Wolbachia endosymbiont of Drosophila simulans wHa (Prokaryotes > Bacteria > Alphaproteobacteria > Wolbachia)
The steps and any description are KEGG's general ones. This genome's genes are matched to them by orthology.

## Lysine biosynthesis, succinyl-DAP pathway, aspartate => lysine (module M00016, partly present)
Step 5: 2,3,4,5-Tetrahydrodipicolinate <=> N-Succinyl-2-L-amino-6-oxoheptanedioate. Succinyl-CoA + 2,3,4,5-Tetrahydrodipicolinate + H2O <=> CoA + N-Succinyl-2-L-amino-6-oxoheptanedioate (R04365, EC 2.3.1.117). Catalysed by 2,3,4,5-tetrahydropyridine-2,6-dicarboxylate N-succinyltransferase: dapD (wHa_06050).
Step 6: N-Succinyl-2-L-amino-6-oxoheptanedioate <=> N-Succinyl-LL-2,6-diaminoheptanedioate. N-Succinyl-LL-2,6-diaminoheptanedioate + 2-Oxoglutarate <=> N-Succinyl-2-L-amino-6-oxoheptanedioate + L-Glutamate (R04475, EC 2.6.1.17). Catalysed by acetylornithine/N-succinyldiaminopimelate aminotransferase: argD (wHa_04480), wHa_10680.
Step 7: N-Succinyl-LL-2,6-diaminoheptanedioate <=> LL-2,6-Diaminoheptanedioate. N-Succinyl-LL-2,6-diaminoheptanedioate + H2O <=> Succinate + LL-2,6-Diaminoheptanedioate (R02734, EC 3.5.1.18). Catalysed by succinyl-diaminopimelate desuccinylase: dapE (wHa_06680).
Step 8: LL-2,6-Diaminoheptanedioate <=> meso-2,6-Diaminoheptanedioate (R02735, EC 5.1.1.7). Catalysed by diaminopimelate epimerase: dapF (wHa_10090).
Step 9: meso-2,6-Diaminoheptanedioate <=> L-Lysine. Reaction R00451. No gene is listed for this step.

## Riboflavin biosynthesis, plants and bacteria, GTP => riboflavin/FMN/FAD (module M00125, partly present)
Step 1: GTP <=> 2,5-Diamino-6-(5-phospho-D-ribosylamino)pyrimidin-4(3H)-one. GTP + 4 H2O <=> Formate + 2,5-Diamino-6-(5-phospho-D-ribosylamino)pyrimidin-4(3H)-one + 2 Orthophosphate (R00425, EC 3.5.4.25). Catalysed by GTP cyclohydrolase II: ribA (wHa_00030).
Step 2: 2,5-Diamino-6-(5-phospho-D-ribosylamino)pyrimidin-4(3H)-one <=> 5-Amino-6-(5'-phosphoribosylamino)uracil. 2,5-Diamino-6-(5-phospho-D-ribosylamino)pyrimidin-4(3H)-one + H2O <=> 5-Amino-6-(5'-phosphoribosylamino)uracil + Ammonia (R03459, EC 3.5.4.26). Catalysed by diaminohydroxyphosphoribosylaminopyrimidine deaminase / 5-amino-6-(5-phosphoribosylamino)uracil reductase: ribD (wHa_06010).
Step 3: 5-Amino-6-(5'-phosphoribosylamino)uracil <=> 5-Amino-6-(5'-phospho-D-ribitylamino)uracil. 5-Amino-6-(5'-phospho-D-ribitylamino)uracil + NADP+ <=> 5-Amino-6-(5'-phosphoribosylamino)uracil + NADPH + H+ (R03458, EC 1.1.1.193). Catalysed by diaminohydroxyphosphoribosylaminopyrimidine deaminase / 5-amino-6-(5-phosphoribosylamino)uracil reductase: ribD.
Step 4: 5-Amino-6-(5'-phospho-D-ribitylamino)uracil <=> 5-Amino-6-(1-D-ribitylamino)uracil. Reaction R07280. No gene is listed for this step.
Step 5: New starting compound: D-Ribulose 5-phosphate <=> L-3,4-Dihydroxybutan-2-one 4-phosphate. D-Ribulose 5-phosphate <=> L-3,4-Dihydroxybutan-2-one 4-phosphate + Formate (R07281, EC 4.1.99.12). Catalysed by 3,4-dihydroxy 2-butanone 4-phosphate synthase: ribB (wHa_05500).
Step 6: 5-Amino-6-(1-D-ribitylamino)uracil + L-3,4-Dihydroxybutan-2-one 4-phosphate <=> 6,7-Dimethyl-8-(D-ribityl)lumazine. 5-Amino-6-(1-D-ribitylamino)uracil + L-3,4-Dihydroxybutan-2-one 4-phosphate <=> 6,7-Dimethyl-8-(D-ribityl)lumazine + 2 H2O + Orthophosphate (R04457, EC 2.5.1.78). Catalysed by 6,7-dimethyl-8-ribityllumazine synthase: ribH (wHa_01720).
Step 7: 6,7-Dimethyl-8-(D-ribityl)lumazine <=> Riboflavin. 2 6,7-Dimethyl-8-(D-ribityl)lumazine <=> Riboflavin + 5-Amino-6-(1-D-ribitylamino)uracil (R00066, EC 2.5.1.9). Catalysed by riboflavin synthase: ribE (wHa_01060).
Step 8: Riboflavin <=> FMN. ATP + Riboflavin <=> ADP + FMN (R00549, EC 2.7.1.26). Catalysed by riboflavin kinase / FMN adenylyltransferase: ribF (wHa_06440).
Step 9: FMN <=> FAD. ATP + FMN <=> Diphosphate + FAD (R00161, EC 2.7.7.2). Catalysed by riboflavin kinase / FMN adenylyltransferase: ribF.

## Heme biosynthesis, plants and bacteria, glutamate => heme (module M00121, partly present)
Step 1: L-Glutamate <=> L-Glutamyl-tRNA(Glu). tRNA(Glu) + L-Glutamate + ATP <=> L-Glutamyl-tRNA(Glu) + Diphosphate + AMP (R05578, EC 6.1.1.17). Catalysed by glutamyl-tRNA synthetase: gltX1 (wHa_03940), gltX (wHa_06610).
Step 2: L-Glutamyl-tRNA(Glu) <=> (S)-4-Amino-5-oxopentanoate. Reaction R04109. No gene is listed for this step.
Step 3: (S)-4-Amino-5-oxopentanoate <=> 5-Aminolevulinate. Reaction R02272. No gene is listed for this step.
Step 4: 5-Aminolevulinate <=> Porphobilinogen. 2 5-Aminolevulinate <=> Porphobilinogen + 2 H2O (R00036, EC 4.2.1.24). Catalysed by porphobilinogen synthase: hemB (wHa_00740).
Step 5: Porphobilinogen <=> Hydroxymethylbilane. 4 Porphobilinogen + H2O <=> Hydroxymethylbilane + 4 Ammonia (R00084, EC 2.5.1.61). Catalysed by hydroxymethylbilane synthase: hemC (wHa_04320).
Step 6: Hydroxymethylbilane <=> Uroporphyrinogen III. Hydroxymethylbilane <=> Uroporphyrinogen III + H2O (R03165, EC 4.2.1.75). Catalysed by uroporphyrinogen-III synthase: wHa_08340.
Step 7: Uroporphyrinogen III <=> Coproporphyrinogen III. Uroporphyrinogen III <=> Coproporphyrinogen III + 4 CO2 (R03197, EC 4.1.1.37). Catalysed by uroporphyrinogen decarboxylase: hemE (wHa_08610).
Step 8: Coproporphyrinogen III <=> Protoporphyrinogen IX. Coproporphyrinogen III + Oxygen <=> Protoporphyrinogen IX + 2 CO2 + 2 H2O (R03220, EC 1.3.3.3). Catalysed by coproporphyrinogen III oxidase: wHa_10150.
Step 9: Protoporphyrinogen IX <=> Protoporphyrin. Protoporphyrinogen IX + 3 Acceptor <=> Protoporphyrin + 3 Reduced acceptor (R12605, EC 1.3.99.-). Catalysed by protoporphyrinogen IX oxidase: wHa_04090.
Step 10: Protoporphyrin <=> Heme. Protoporphyrin + Fe2+ <=> Heme + 2 H+ (R00310, EC 4.98.1.1). Catalysed by protoporphyrin/coproporphyrin ferrochelatase: hemH (wHa_09890).

## Pimeloyl-ACP biosynthesis, BioC-BioH pathway, malonyl-ACP => pimeloyl-ACP (module M00572, partly present)
Step 1: Malonyl-[acyl-carrier protein] <=> Malonyl-[acp] methyl ester. Reaction R09543. No gene is listed for this step.
Step 2: Malonyl-[acp] methyl ester <=> 3-Ketoglutaryl-[acp] methyl ester. Malonyl-[acp] methyl ester + Malonyl-[acyl-carrier protein] <=> 3-Ketoglutaryl-[acp] methyl ester + CO2 + Acyl-carrier protein (R10115, EC 2.3.1.179). Catalysed by 3-oxoacyl-[acyl-carrier-protein] synthase II: fabF.
Step 3: 3-Ketoglutaryl-[acp] methyl ester <=> 3-Hydroxyglutaryl-[acp] methyl ester. 3-Ketoglutaryl-[acp] methyl ester + NADPH + H+ <=> 3-Hydroxyglutaryl-[acp] methyl ester + NADP+ (R10116, EC 1.1.1.100). Catalysed by 3-oxoacyl-[acyl-carrier protein] reductase: fabG.
Step 4: 3-Hydroxyglutaryl-[acp] methyl ester <=> Enoylglutaryl-[acp] methyl ester. 3-Hydroxyglutaryl-[acp] methyl ester <=> Enoylglutaryl-[acp] methyl ester + H2O (R10117, EC 4.2.1.59). Catalysed by 3-hydroxyacyl-[acyl-carrier-protein] dehydratase: fabZ.
Step 5: Enoylglutaryl-[acp] methyl ester <=> Glutaryl-[acp] methyl ester. Enoylglutaryl-[acp] methyl ester + NADPH + H+ <=> Glutaryl-[acp] methyl ester + NADP+ (R10118, EC 1.3.1.10). Catalysed by enoyl-[acyl-carrier protein] reductase I: fabI.
Step 6: Glutaryl-[acp] methyl ester <=> 3-Ketopimeloyl-[acp] methyl ester. Glutaryl-[acp] methyl ester + Malonyl-[acyl-carrier protein] <=> 3-Ketopimeloyl-[acp] methyl ester + CO2 + Acyl-carrier protein (R10119, EC 2.3.1.179). Catalysed by 3-oxoacyl-[acyl-carrier-protein] synthase II: fabF.
Step 7: 3-Ketopimeloyl-[acp] methyl ester <=> 3-Hydroxypimeloyl-[acp] methyl ester. 3-Ketopimeloyl-[acp] methyl ester + NADPH + H+ <=> 3-Hydroxypimeloyl-[acp] methyl ester + NADP+ (R10120, EC 1.1.1.100). Catalysed by 3-oxoacyl-[acyl-carrier protein] reductase: fabG.
Step 8: 3-Hydroxypimeloyl-[acp] methyl ester <=> Enoylpimeloyl-[acp] methyl ester. 3-Hydroxypimeloyl-[acp] methyl ester <=> Enoylpimeloyl-[acp] methyl ester + H2O (R10121, EC 4.2.1.59). Catalysed by 3-hydroxyacyl-[acyl-carrier-protein] dehydratase: fabZ.
Step 9: Enoylpimeloyl-[acp] methyl ester <=> Pimeloyl-[acyl-carrier protein] methyl ester. Enoylpimeloyl-[acp] methyl ester + NADPH + H+ <=> Pimeloyl-[acyl-carrier protein] methyl ester + NADP+ (R10122, EC 1.3.1.10). Catalysed by enoyl-[acyl-carrier protein] reductase I: fabI.
Step 10: Pimeloyl-[acyl-carrier protein] methyl ester <=> Pimeloyl-[acyl-carrier protein]. Reaction R09725. No gene is listed for this step.

## Tetrahydrofolate biosynthesis, mediated by ribA and trpF, GTP => THF (module M00840, partly present)
Step 1: GTP <=> 2,5-Diamino-6-(5-phospho-D-ribosylamino)pyrimidin-4(3H)-one. Reaction R00425 (ribA), as in step 1 of module M00125.
Step 2: 2,5-Diamino-6-(5-phospho-D-ribosylamino)pyrimidin-4(3H)-one <=> Dihydroneopterin phosphate. Reaction R11072. No gene is listed for this step.
Step 3: Dihydroneopterin phosphate <=> 7,8-Dihydroneopterin. Reaction R04621. No gene is listed for this step.
Step 4: 7,8-Dihydroneopterin <=> 6-(Hydroxymethyl)-7,8-dihydropterin. 7,8-Dihydroneopterin <=> Glycolaldehyde + 6-(Hydroxymethyl)-7,8-dihydropterin (R03504, EC 4.1.2.25). Catalysed by 7,8-dihydroneopterin aldolase/epimerase/oxygenase: folB (wHa_07660).
Step 5: 6-(Hydroxymethyl)-7,8-dihydropterin <=> 6-Hydroxymethyl-7,8-dihydropterin diphosphate. ATP + 6-(Hydroxymethyl)-7,8-dihydropterin <=> AMP + 6-Hydroxymethyl-7,8-dihydropterin diphosphate (R03503, EC 2.7.6.3). Catalysed by 2-amino-4-hydroxy-6-hydroxymethyldihydropteridine diphosphokinase / dihydropteroate synthase: folP (wHa_07640).
Step 6: From the product of step 4: 6-(Hydroxymethyl)-7,8-dihydropterin <=> Dihydropteroate. 6-(Hydroxymethyl)-7,8-dihydropterin + 4-Aminobenzoate <=> Dihydropteroate + H2O (R03066, EC 2.5.1.15). Catalysed by 2-amino-4-hydroxy-6-hydroxymethyldihydropteridine diphosphokinase / dihydropteroate synthase: folP.
Step 7: From the product of step 5: 6-Hydroxymethyl-7,8-dihydropterin diphosphate <=> Dihydropteroate. 6-Hydroxymethyl-7,8-dihydropterin diphosphate + 4-Aminobenzoate <=> Diphosphate + Dihydropteroate (R03067, EC 2.5.1.15). Catalysed by 2-amino-4-hydroxy-6-hydroxymethyldihydropteridine diphosphokinase / dihydropteroate synthase: folP.
Step 8: Dihydropteroate <=> Dihydrofolate. ATP + Dihydropteroate + L-Glutamate <=> ADP + Orthophosphate + Dihydrofolate (R02237, EC 6.3.2.12, 6.3.2.17). Catalysed by dihydrofolate synthase / folylpolyglutamate synthase: folC (wHa_08780).
Step 9: Dihydrofolate <=> Tetrahydrofolate. Tetrahydrofolate + NAD+ <=> Dihydrofolate + NADH + H+ (R00936, EC 1.5.1.3). Catalysed by dihydrofolate reductase: folA (wHa_07630). Alternatively: Tetrahydrofolate + NADP+ <=> Dihydrofolate + NADPH + H+ (R00939, EC 1.5.1.3). Catalysed by dihydrofolate reductase: folA.

## Gluconeogenesis, oxaloacetate => fructose-6P (module M00003, partly present)
Step 1: Oxaloacetate <=> Phosphoenolpyruvate. Reaction R00431 or R00726 or R00341. No gene is listed for this step.
Step 2: Phosphoenolpyruvate <=> 2-Phospho-D-glycerate. 2-Phospho-D-glycerate <=> Phosphoenolpyruvate + H2O (R00658, EC 4.2.1.11). Catalysed by enolase 1/2/3: eno (wHa_02860).
Step 3: 2-Phospho-D-glycerate <=> 3-Phospho-D-glycerate (R01518, EC 5.4.2.12). Catalysed by 2,3-bisphosphoglycerate-independent phosphoglycerate mutase: pgm (wHa_07490).
Step 4: 3-Phospho-D-glycerate <=> 3-Phospho-D-glyceroyl phosphate. Reaction R01512 (pgk), as in step 2 of module M00165.
Step 5: 3-Phospho-D-glyceroyl phosphate <=> D-Glyceraldehyde 3-phosphate. Reaction R01061 (gap), as in step 3 of module M00165.
Step 6: D-Glyceraldehyde 3-phosphate <=> Glycerone phosphate. Reaction R01015 (tpiA), as in step 4 of module M00165.
Step 7: Glycerone phosphate + D-Glyceraldehyde 3-phosphate <=> D-Fructose 1,6-bisphosphate. Reaction R01068 (fba), as in step 5 of module M00165.
Step 8: D-Fructose 1,6-bisphosphate <=> D-Fructose 6-phosphate. Reaction R00762 (glpX), as in step 6 of module M00165.

## Ubiquinone biosynthesis, prokaryotes, chorismate (+ polyprenyl-PP) => ubiquinol (module M00117, partly present)
Step 1: Chorismate <=> 4-Hydroxybenzoate. Reaction R01302. No gene is listed for this step.
Step 2: 4-Hydroxybenzoate + all-trans-Polyprenyl diphosphate <=> 4-Hydroxy-3-polyprenylbenzoate. all-trans-Polyprenyl diphosphate + 4-Hydroxybenzoate <=> 4-Hydroxy-3-polyprenylbenzoate + Diphosphate (R05000, EC 2.5.1.39). Catalysed by 4-hydroxybenzoate polyprenyltransferase: ubiA (wHa_10970).
Step 3: 4-Hydroxy-3-polyprenylbenzoate <=> 2-Polyprenylphenol. 2-Polyprenylphenol + CO2 <=> 4-Hydroxy-3-polyprenylbenzoate (R04985, EC 4.1.1.98). Catalysed by 4-hydroxy-3-polyprenylbenzoate decarboxylase: ubiD (wHa_10960); flavin prenyltransferase: ubiX (wHa_04450).
Step 4: 2-Polyprenylphenol <=> 2-Polyprenyl-6-hydroxyphenol. Reaction R08768. No gene is listed for this step.
Step 5: 2-Polyprenyl-6-hydroxyphenol <=> 2-Polyprenyl-6-methoxyphenol. 2-Polyprenyl-6-hydroxyphenol + S-Adenosyl-L-methionine <=> 2-Polyprenyl-6-methoxyphenol + S-Adenosyl-L-homocysteine (R08769, EC 2.1.1.222). Catalysed by 2-polyprenyl-6-hydroxyphenyl methylase / 3-demethylubiquinone-9 3-methyltransferase: wHa_04930.
Step 6: 2-Polyprenyl-6-methoxyphenol <=> 2-Methoxy-6-all-trans-polyprenyl-1,4-benzoquinol. 2-Polyprenyl-6-methoxyphenol + Oxygen <=> 2-Methoxy-6-all-trans-polyprenyl-1,4-benzoquinol + H2O (R12658, EC 1.14.13.-). Catalysed by 2-octaprenyl-6-methoxyphenol hydroxylase: ubiH (wHa_00900).
Step 7: 2-Methoxy-6-all-trans-polyprenyl-1,4-benzoquinol <=> 5-Methoxy-2-methyl-3-(all-trans-polyprenyl)benzene-1,4-diol. S-Adenosyl-L-methionine + 2-Methoxy-6-all-trans-polyprenyl-1,4-benzoquinol <=> S-Adenosyl-L-homocysteine + 5-Methoxy-2-methyl-3-(all-trans-polyprenyl)benzene-1,4-diol (R09737, EC 2.1.1.201). Catalysed by demethylmenaquinone methyltransferase / 2-methoxy-6-polyprenyl-1,4-benzoquinol methylase: ubiE (wHa_04580).
Step 8: 5-Methoxy-2-methyl-3-(all-trans-polyprenyl)benzene-1,4-diol <=> 3-Demethylubiquinol. 5-Methoxy-2-methyl-3-(all-trans-polyprenyl)benzene-1,4-diol + Reduced acceptor + Oxygen <=> 3-Demethylubiquinol + Acceptor + H2O (R12067, EC 1.14.99.60). Catalysed by 3-demethoxyubiquinol 3-hydroxylase: wHa_09190.
Step 9: 3-Demethylubiquinol <=> Ubiquinol. S-Adenosyl-L-methionine + 3-Demethylubiquinol <=> S-Adenosyl-L-homocysteine + Ubiquinol (R12657, EC 2.1.1.64). Catalysed by 2-polyprenyl-6-hydroxyphenyl methylase / 3-demethylubiquinone-9 3-methyltransferase: wHa_04930.

## C5 isoprenoid biosynthesis, non-mevalonate pathway (module M00096, partly present)
Step 1: D-Glyceraldehyde 3-phosphate + Pyruvate <=> 1-Deoxy-D-xylulose 5-phosphate. Reaction R05636. No gene is listed for this step.
Step 2: 1-Deoxy-D-xylulose 5-phosphate <=> 2-C-Methyl-D-erythritol 4-phosphate. 2-C-Methyl-D-erythritol 4-phosphate + NADP+ <=> 1-Deoxy-D-xylulose 5-phosphate + NADPH + H+ (R05688, EC 1.1.1.267). Catalysed by 1-deoxy-D-xylulose-5-phosphate reductoisomerase: dxr (wHa_08290).
Step 3: 2-C-Methyl-D-erythritol 4-phosphate <=> 4-(Cytidine 5'-diphospho)-2-C-methyl-D-erythritol. 2-C-Methyl-D-erythritol 4-phosphate + CTP <=> 4-(Cytidine 5'-diphospho)-2-C-methyl-D-erythritol + Diphosphate (R05633, EC 2.7.7.60). Catalysed by 2-C-methyl-D-erythritol 4-phosphate cytidylyltransferase / 2-C-methyl-D-erythritol 2,4-cyclodiphosphate synthase: ispDF (wHa_09560).
Step 4: 4-(Cytidine 5'-diphospho)-2-C-methyl-D-erythritol <=> 2-Phospho-4-(cytidine 5'-diphospho)-2-C-methyl-D-erythritol. 4-(Cytidine 5'-diphospho)-2-C-methyl-D-erythritol + ATP <=> 2-Phospho-4-(cytidine 5'-diphospho)-2-C-methyl-D-erythritol + ADP (R05634, EC 2.7.1.148). Catalysed by 4-diphosphocytidyl-2-C-methyl-D-erythritol kinase: ispE (wHa_04840).
Step 5: 2-Phospho-4-(cytidine 5'-diphospho)-2-C-methyl-D-erythritol <=> 2-C-Methyl-D-erythritol 2,4-cyclodiphosphate. 2-Phospho-4-(cytidine 5'-diphospho)-2-C-methyl-D-erythritol <=> 2-C-Methyl-D-erythritol 2,4-cyclodiphosphate + CMP (R05637, EC 4.6.1.12). Catalysed by 2-C-methyl-D-erythritol 4-phosphate cytidylyltransferase / 2-C-methyl-D-erythritol 2,4-cyclodiphosphate synthase: ispDF.
Step 6: 2-C-Methyl-D-erythritol 2,4-cyclodiphosphate <=> 1-Hydroxy-2-methyl-2-butenyl 4-diphosphate. 2-C-Methyl-D-erythritol 2,4-cyclodiphosphate + 2 Reduced ferredoxin <=> 1-Hydroxy-2-methyl-2-butenyl 4-diphosphate + H2O + 2 Oxidized ferredoxin (R08689, EC 1.17.7.1). Catalysed by (E)-4-hydroxy-3-methylbut-2-enyl-diphosphate synthase: ispG (wHa_01160). Alternatively: 1-Hydroxy-2-methyl-2-butenyl 4-diphosphate + H2O + Oxidized flavodoxin <=> 2-C-Methyl-D-erythritol 2,4-cyclodiphosphate + Reduced flavodoxin (R10859, EC 1.17.7.3). Catalysed by (E)-4-hydroxy-3-methylbut-2-enyl-diphosphate synthase: ispG.
Step 7: 1-Hydroxy-2-methyl-2-butenyl 4-diphosphate <=> Isopentenyl diphosphate. 1-Hydroxy-2-methyl-2-butenyl 4-diphosphate + 2 Reduced ferredoxin + 2 H+ <=> Isopentenyl diphosphate + 2 Oxidized ferredoxin + H2O (R05884, EC 1.17.7.4). Catalysed by 4-hydroxy-3-methylbut-2-en-1-yl diphosphate reductase: ispH (wHa_10610).
Step 8: Isopentenyl diphosphate <=> Dimethylallyl diphosphate. Reaction R01123. No gene is listed for this step.

## De novo pyrimidine biosynthesis, glutamine (+ PRPP) => UMP (module M00051, partly present)
Step 1: L-Glutamine <=> Carbamoyl phosphate. 2 ATP + L-Glutamine + HCO3- + H2O <=> 2 ADP + Orthophosphate + L-Glutamate + Carbamoyl phosphate (R00575, EC 6.3.5.5). Catalysed by carbamoyl-phosphate synthase large subunit: carB (wHa_10770); carbamoyl-phosphate synthase small subunit: carA (wHa_05820).
Step 2: Carbamoyl phosphate <=> N-Carbamoyl-L-aspartate. Carbamoyl phosphate + L-Aspartate <=> Orthophosphate + N-Carbamoyl-L-aspartate (R01397, EC 2.1.3.2). Catalysed by aspartate carbamoyltransferase catalytic subunit: pyrB (wHa_07250).
Step 3: N-Carbamoyl-L-aspartate <=> (S)-Dihydroorotate. (S)-Dihydroorotate + H2O <=> N-Carbamoyl-L-aspartate (R01993, EC 3.5.2.3). Catalysed by dihydroorotase: pyrC (wHa_01790).
Step 4: (S)-Dihydroorotate <=> Orotate. (S)-Dihydroorotate + Quinone <=> Orotate + Hydroquinone (R01868, EC 1.3.5.2). Catalysed by dihydroorotate dehydrogenase: pyrD (wHa_10330).
Step 5: Orotate + 5-Phospho-alpha-D-ribose 1-diphosphate <=> Orotidine 5'-phosphate. Orotidine 5'-phosphate + Diphosphate <=> Orotate + 5-Phospho-alpha-D-ribose 1-diphosphate (R01870, EC 2.4.2.10). Catalysed by orotate phosphoribosyltransferase: pyrE (wHa_01810).
Step 6: Orotidine 5'-phosphate <=> UMP. Orotidine 5'-phosphate <=> UMP + CO2 (R00965, EC 4.1.1.23). Catalysed by orotidine-5'-phosphate decarboxylase: pyrF (wHa_03190).

## UDP-MurNAc biosynthesis, Fru-6P => UDP-MurNAc (module M00995, partly present)
Step 1: D-Fructose 6-phosphate <=> D-Glucosamine 6-phosphate. L-Glutamine + D-Fructose 6-phosphate <=> L-Glutamate + D-Glucosamine 6-phosphate (R00768, EC 2.6.1.16). Catalysed by glutamine---fructose-6-phosphate transaminase (isomerizing): glmS (wHa_04290).
Step 2: D-Glucosamine 6-phosphate <=> alpha-D-Glucosamine 1-phosphate. Reaction R02060. No gene is listed for this step.
Step 3: alpha-D-Glucosamine 1-phosphate <=> N-Acetyl-alpha-D-glucosamine 1-phosphate. Acetyl-CoA + alpha-D-Glucosamine 1-phosphate <=> CoA + N-Acetyl-alpha-D-glucosamine 1-phosphate (R05332, EC 2.3.1.157). Catalysed by bifunctional UDP-N-acetylglucosamine pyrophosphorylase / glucosamine-1-phosphate N-acetyltransferase: glmU (wHa_01030).
Step 4: N-Acetyl-alpha-D-glucosamine 1-phosphate <=> UDP-N-acetyl-alpha-D-glucosamine. UTP + N-Acetyl-alpha-D-glucosamine 1-phosphate <=> Diphosphate + UDP-N-acetyl-alpha-D-glucosamine (R00416, EC 2.7.7.23). Catalysed by bifunctional UDP-N-acetylglucosamine pyrophosphorylase / glucosamine-1-phosphate N-acetyltransferase: glmU.
Step 5: UDP-N-acetyl-alpha-D-glucosamine <=> UDP-N-acetyl-3-(1-carboxyvinyl)-D-glucosamine. Phosphoenolpyruvate + UDP-N-acetyl-alpha-D-glucosamine <=> UDP-N-acetyl-3-(1-carboxyvinyl)-D-glucosamine + Orthophosphate (R00660, EC 2.5.1.7). Catalysed by UDP-N-acetylglucosamine 1-carboxyvinyltransferase: murA (wHa_09990).
Step 6: UDP-N-acetyl-3-(1-carboxyvinyl)-D-glucosamine <=> UDP-N-acetylmuramate. UDP-N-acetylmuramate + NAD+ <=> UDP-N-acetyl-3-(1-carboxyvinyl)-D-glucosamine + NADH + H+ (R03191, EC 1.3.1.98). Catalysed by UDP-N-acetylmuramate dehydrogenase: murB (wHa_04310). Alternatively: UDP-N-acetylmuramate + NADP+ <=> UDP-N-acetyl-3-(1-carboxyvinyl)-D-glucosamine + NADPH + H+ (R03192, EC 1.3.1.98). Catalysed by UDP-N-acetylmuramate dehydrogenase: murB.

## C1-unit interconversion, prokaryotes (module M00140, partly present)
Step 1: Tetrahydrofolate <=> 5,10-Methylenetetrahydrofolate. 5,10-Methylenetetrahydrofolate + Glycine + H2O <=> Tetrahydrofolate + L-Serine (R00945, EC 2.1.2.1). Catalysed by glycine hydroxymethyltransferase: glyA (wHa_08660).
Step 2: 5,10-Methylenetetrahydrofolate <=> 5,10-Methenyltetrahydrofolate. 5,10-Methylenetetrahydrofolate + NADP+ <=> 5,10-Methenyltetrahydrofolate + NADPH (R01220, EC 1.5.1.5). Catalysed by methylenetetrahydrofolate dehydrogenase (NADP+) / methenyltetrahydrofolate cyclohydrolase: folD (wHa_04440).
Step 3: 5,10-Methenyltetrahydrofolate <=> 10-Formyltetrahydrofolate. 5,10-Methenyltetrahydrofolate + H2O <=> 10-Formyltetrahydrofolate + H+ (R01655, EC 3.5.4.9). Catalysed by methylenetetrahydrofolate dehydrogenase (NADP+) / methenyltetrahydrofolate cyclohydrolase: folD.
Step 4: 10-Formyltetrahydrofolate <=> Tetrahydrofolate. Reaction R00943. No gene is listed for this step.

## Fatty acid biosynthesis, initiation (module M00082, partly present)
Step 1: Acetyl-CoA <=> Malonyl-CoA. Reaction R00742. No gene is listed for this step.
Step 2: Malonyl-CoA <=> Malonyl-[acyl-carrier protein]. Malonyl-CoA + Acyl-carrier protein <=> CoA + Malonyl-[acyl-carrier protein] (R01626, EC 2.3.1.39). Catalysed by [acyl-carrier-protein] S-malonyltransferase: fabD (wHa_07500).
Step 3: From the substrate of step 1: Acetyl-CoA <=> Acetyl-[acyl-carrier protein]. Reaction R01624. No gene is listed for this step.
Step 4: Acetyl-[acyl-carrier protein] + Malonyl-[acyl-carrier protein] <=> Acetoacetyl-[acp]. Reaction R04355 (fabF), as in step 1 of module M00083.
- Alternative to steps 3-4: Acetyl-CoA + Malonyl-[acyl-carrier protein] <=> Acetoacetyl-[acp]. Acetyl-CoA + Malonyl-[acyl-carrier protein] <=> Acetoacetyl-[acp] + CoA + CO2 (R10707, EC 2.3.1.180). Catalysed by 3-oxoacyl-[acyl-carrier-protein] synthase III: fabH (wHa_08230).

## C10-C20 isoprenoid biosynthesis, bacteria (module M00364, partly present)
Step 1: Dimethylallyl diphosphate + Isopentenyl diphosphate <=> Geranyl diphosphate. Dimethylallyl diphosphate + Isopentenyl diphosphate <=> Diphosphate + Geranyl diphosphate (R01658, EC 2.5.1.1). Catalysed by farnesyl diphosphate synthase: wHa_09950.
Step 2: Geranyl diphosphate + Isopentenyl diphosphate <=> trans,trans-Farnesyl diphosphate. Geranyl diphosphate + Isopentenyl diphosphate <=> Diphosphate + trans,trans-Farnesyl diphosphate (R02003, EC 2.5.1.10). Catalysed by farnesyl diphosphate synthase: wHa_09950.
Step 3: trans,trans-Farnesyl diphosphate + Isopentenyl diphosphate <=> Geranylgeranyl diphosphate. Reaction R02061. No gene is listed for this step.

## Further reactions
- Propanoyl-CoA <=> (S)-Methylmalonyl-CoA. ATP + Propanoyl-CoA + HCO3- <=> ADP + Orthophosphate + (S)-Methylmalonyl-CoA (R01859, EC 6.4.1.3). Catalysed by propionyl-CoA carboxylase alpha subunit: pccA (wHa_03960); propionyl-CoA carboxylase beta subunit: pccB (wHa_09660).
- L-Methionine <=> S-Adenosyl-L-methionine. Orthophosphate + Diphosphate + S-Adenosyl-L-methionine <=> ATP + L-Methionine + H2O (R00177, EC 2.5.1.6). Catalysed by S-adenosylmethionine synthetase: wHa_00560.
- trans-Anhydromevalonate 5-phosphate <=> Isopentenyl phosphate. trans-Anhydromevalonate 5-phosphate <=> Isopentenyl phosphate + CO2 (R12895, EC 4.1.1.126). Catalysed by flavin prenyltransferase: ubiX.
- 2-Phosphoglycolate <=> Glycolate. 2-Phosphoglycolate + H2O <=> Glycolate + Orthophosphate (R01334, EC 3.1.3.18). Catalysed by phosphoglycolate phosphatase: wHa_10380.
- Glycine <=> Ammonia. Glycine + Tetrahydrofolate + NAD+ <=> 5,10-Methylenetetrahydrofolate + Ammonia + CO2 + NADH + H+ (R01221, EC 1.4.1.27). Catalysed by dihydrolipoyl dehydrogenase: lpdA1, lpdA2.
- Demethylmenaquinol <=> Menaquinol. Demethylmenaquinol + S-Adenosyl-L-methionine <=> Menaquinol + S-Adenosyl-L-homocysteine (R09736, EC 2.1.1.163). Catalysed by demethylmenaquinone methyltransferase / 2-methoxy-6-polyprenyl-1,4-benzoquinol methylase: ubiE.
- UDP-glucose <=> UDP-glucuronate. UDP-glucose + H2O + 2 NAD+ <=> UDP-glucuronate + 2 NADH + 2 H+ (R00286, EC 1.1.1.22). Catalysed by UDPglucose 6-dehydrogenase: wHa_02070.
- L-Cystathionine <=> L-Homocysteine. L-Cystathionine + H2O <=> L-Homocysteine + Ammonia + Pyruvate (R01286, EC 4.4.1.13). Catalysed by cysteine-S-conjugate beta-lyase: metC (wHa_07780).
- Coproporphyrin III <=> Fe-coproporphyrin III. Fe-coproporphyrin III + 2 H+ <=> Coproporphyrin III + Fe2+ (R11329, EC 4.99.1.9). Catalysed by protoporphyrin/coproporphyrin ferrochelatase: hemH.
- (Z)-But-2-ene-1,2,3-tricarboxylate <=> (2S,3R)-3-Hydroxybutane-1,2,3-tricarboxylate. (2S,3R)-3-Hydroxybutane-1,2,3-tricarboxylate <=> (Z)-But-2-ene-1,2,3-tricarboxylate + H2O (R04425, EC 4.2.1.99). Catalysed by aconitate hydratase A / 2-methylisocitrate dehydratase: wHa_01260.
- D-Mannose 6-phosphate <=> D-Mannose 1-phosphate (R01818, EC 5.4.2.8). Catalysed by phosphomannomutase: wHa_05890.
- Oxaloacetate <=> L-Aspartate. L-Aspartate + 2-Oxoglutarate <=> Oxaloacetate + L-Glutamate (R00355, EC 2.6.1.1). Catalysed by aspartate aminotransferase: aspC (wHa_08620).
- Glycine <=> 5-Aminolevulinate. Succinyl-CoA + Glycine <=> 5-Aminolevulinate + CoA + CO2 (R00830, EC 2.3.1.37). Catalysed by 5-aminolevulinate synthase: wHa_10640.
- N-Acetyl-L-glutamate <=> N-Acetyl-L-glutamate 5-phosphate. ATP + N-Acetyl-L-glutamate <=> ADP + N-Acetyl-L-glutamate 5-phosphate (R02649, EC 2.7.2.8). Catalysed by acetylglutamate kinase: argB (wHa_01680).
- N-Acetyl-L-glutamate 5-semialdehyde <=> N-Acetylornithine. N-Acetylornithine + 2-Oxoglutarate <=> N-Acetyl-L-glutamate 5-semialdehyde + L-Glutamate (R02283, EC 2.6.1.11). Catalysed by acetylornithine/N-succinyldiaminopimelate aminotransferase: argD, wHa_10680.
- Anthraniloyl-CoA <=> 2-Methylquinolin-4-ol. Anthraniloyl-CoA + 2 Malonyl-CoA <=> 2-Methylquinolin-4-ol + 3 CO2 + 3 CoA (R12049, EC 2.3.1.-). Catalysed by acyl carrier protein: acpP (wHa_09960).
- Pantetheine 4'-phosphate <=> Dephospho-CoA. ATP + Pantetheine 4'-phosphate <=> Diphosphate + Dephospho-CoA (R03035, EC 2.7.7.3). Catalysed by pantetheine-phosphate adenylyltransferase: coaD (wHa_04200).
- 3-Amino-2-oxopropyl phosphate <=> Pyridoxine phosphate. 3-Amino-2-oxopropyl phosphate + 1-Deoxy-D-xylulose 5-phosphate <=> Pyridoxine phosphate + Orthophosphate + 2 H2O (R05838, EC 2.6.99.2). Catalysed by pyridoxine 5-phosphate synthase: pdxJ (wHa_00470).
- Pyridoxine phosphate <=> Pyridoxal phosphate. Pyridoxine phosphate + Oxygen <=> Hydrogen peroxide + Pyridoxal phosphate (R00278, EC 1.4.3.5). Catalysed by pyridoxamine 5'-phosphate oxidase: pdxH (wHa_09680).
- IMP <=> Inosine. IMP + H2O <=> Inosine + Orthophosphate (R01126, EC 3.1.3.5). Catalysed by 5'/3'-nucleotidase: surE (wHa_09000).
- AMP <=> Adenosine. AMP + H2O <=> Adenosine + Orthophosphate (R00183, EC 3.1.3.5). Catalysed by 5'/3'-nucleotidase: surE.
- Thiamine <=> Thiamin diphosphate. ATP + Thiamine <=> AMP + Thiamin diphosphate (R00619, EC 2.7.6.2). Catalysed by thiamine pyrophosphokinase: wHa_03000.
- Ammonia <=> L-Glutamine. ATP + L-Glutamate + Ammonia <=> ADP + Orthophosphate + L-Glutamine (R00253, EC 6.3.1.2). Catalysed by glutamine synthetase: glnA (wHa_11030).
- (2R)-3-Sulfolactate <=> 3-Sulfopyruvate. (2R)-3-Sulfolactate + NAD+ <=> 3-Sulfopyruvate + NADH + H+ (R07136, EC 1.1.1.37). Catalysed by malate dehydrogenase: mdh.
- L-Tyrosine <=> 3-(4-Hydroxyphenyl)pyruvate. L-Tyrosine + 2-Oxoglutarate <=> 3-(4-Hydroxyphenyl)pyruvate + L-Glutamate (R00734, EC 2.6.1.1). Catalysed by aspartate aminotransferase: aspC.
- Dephospho-CoA <=> CoA. ATP + Dephospho-CoA <=> ADP + CoA (R00130, EC 2.7.1.24). Catalysed by dephospho-CoA kinase: coaE (wHa_01470).
- 1D-myo-Inositol 3-phosphate <=> myo-Inositol. 1D-myo-Inositol 3-phosphate + H2O <=> myo-Inositol + Orthophosphate (R01187, EC 3.1.3.25). Catalysed by myo-inositol-1(or 4)-monophosphatase: wHa_10650.
- Dihydrolipoylprotein <=> Lipoylprotein. Dihydrolipoylprotein + NAD+ <=> Lipoylprotein + NADH + H+ (R03815, EC 1.8.1.4). Catalysed by dihydrolipoyl dehydrogenase: lpdA1, lpdA2.
- 1-Acyl-sn-glycerol 3-phosphate <=> Phosphatidate. Phosphatidate + CoA <=> 1-Acyl-sn-glycerol 3-phosphate + Acyl-CoA (R02241, EC 2.3.1.51). Catalysed by 1-acyl-sn-glycerol-3-phosphate acyltransferase: wHa_09610.
- GMP <=> Guanosine. GMP + H2O <=> Guanosine + Orthophosphate (R01227, EC 3.1.3.5). Catalysed by 5'/3'-nucleotidase: surE.
- Phenylpyruvate <=> L-Phenylalanine. L-Phenylalanine + 2-Oxoglutarate <=> Phenylpyruvate + L-Glutamate (R00694, EC 2.6.1.1). Catalysed by aspartate aminotransferase: aspC.
